# Lysine biosynthesis - Sinorhizobium fredii NGR234
KEGG pathway rhi00300
Organism: Sinorhizobium fredii NGR234 (Prokaryotes > Bacteria > Alphaproteobacteria > Sinorhizobium)
Derived from the reference map by orthology, which does not show that the pathway is active here.
Class: Metabolism > Amino acid metabolism

## Lysine biosynthesis, succinyl-DAP pathway, aspartate => lysine (module M00016, complete in this genome)
1. L-Aspartate => 4-Phospho-L-aspartate. ATP + L-Aspartate <=> ADP + 4-Phospho-L-aspartate (R00480, EC 2.7.2.4). Catalysed by aspartate kinase: lysC (NGR_c26590).
2. 4-Phospho-L-aspartate => L-Aspartate 4-semialdehyde. L-Aspartate 4-semialdehyde + Orthophosphate + NADP+ <=> 4-Phospho-L-aspartate + NADPH + H+ (R02291, EC 1.2.1.11). Catalysed by aspartate-semialdehyde dehydrogenase: NGR_c33220.
3. L-Aspartate 4-semialdehyde => (2S,4S)-4-Hydroxy-2,3,4,5-tetrahydrodipicolinate. L-Aspartate 4-semialdehyde + Pyruvate <=> (2S,4S)-4-Hydroxy-2,3,4,5-tetrahydrodipicolinate + H2O (R10147, EC 4.3.3.7). Catalysed by 4-hydroxy-tetrahydrodipicolinate synthase: dapA (NGR_c08200), NGR_c26410, NGR_c30190, NGR_b00160, NGR_b17190, NGR_b08920.
4. (2S,4S)-4-Hydroxy-2,3,4,5-tetrahydrodipicolinate => 2,3,4,5-Tetrahydrodipicolinate. 2,3,4,5-Tetrahydrodipicolinate + NAD+ + H2O <=> (2S,4S)-4-Hydroxy-2,3,4,5-tetrahydrodipicolinate + NADH + H+ (R04198, EC 1.17.1.8). Catalysed by 4-hydroxy-tetrahydrodipicolinate reductase: dapB (NGR_c34880). Alternatively: 2,3,4,5-Tetrahydrodipicolinate + NADP+ + H2O <=> (2S,4S)-4-Hydroxy-2,3,4,5-tetrahydrodipicolinate + NADPH + H+ (R04199, EC 1.17.1.8). Catalysed by 4-hydroxy-tetrahydrodipicolinate reductase: dapB.
5. 2,3,4,5-Tetrahydrodipicolinate => N-Succinyl-2-L-amino-6-oxoheptanedioate. Succinyl-CoA + 2,3,4,5-Tetrahydrodipicolinate + H2O <=> CoA + N-Succinyl-2-L-amino-6-oxoheptanedioate (R04365, EC 2.3.1.117). Catalysed by 2,3,4,5-tetrahydropyridine-2,6-dicarboxylate N-succinyltransferase: dapD (NGR_c00680).
6. N-Succinyl-2-L-amino-6-oxoheptanedioate <=> N-Succinyl-LL-2,6-diaminoheptanedioate. N-Succinyl-LL-2,6-diaminoheptanedioate + 2-Oxoglutarate <=> N-Succinyl-2-L-amino-6-oxoheptanedioate + L-Glutamate (R04475, EC 2.6.1.17). Catalysed by acetylornithine/N-succinyldiaminopimelate aminotransferase: argD (NGR_c01510).
7. N-Succinyl-LL-2,6-diaminoheptanedioate => LL-2,6-Diaminoheptanedioate. N-Succinyl-LL-2,6-diaminoheptanedioate + H2O <=> Succinate + LL-2,6-Diaminoheptanedioate (R02734, EC 3.5.1.18). Catalysed by succinyl-diaminopimelate desuccinylase: dapE (NGR_c00610).
8. LL-2,6-Diaminoheptanedioate <=> meso-2,6-Diaminoheptanedioate (R02735, EC 5.1.1.7). Catalysed by diaminopimelate epimerase: dapF (NGR_c32280).
9. meso-2,6-Diaminoheptanedioate => L-Lysine. meso-2,6-Diaminoheptanedioate <=> L-Lysine + CO2 (R00451, EC 4.1.1.20). Catalysed by diaminopimelate decarboxylase: NGR_c26960, NGR_a00720, NGR_b03530.

## Further reactions
- meso-2,6-Diaminoheptanedioate => UDP-N-acetylmuramoyl-L-alanyl-gamma-D-glutamyl-meso-2,6-diaminopimelate. ATP + UDP-N-acetylmuramoyl-L-alanyl-D-glutamate + meso-2,6-Diaminoheptanedioate <=> ADP + Orthophosphate + UDP-N-acetylmuramoyl-L-alanyl-gamma-D-glutamyl-meso-2,6-diaminopimelate (R02788, EC 6.3.2.13). Catalysed by UDP-N-acetylmuramoyl-L-alanyl-D-glutamate--2,6-diaminopimelate ligase: murE (NGR_c21120).
- UDP-N-acetylmuramoyl-L-alanyl-gamma-D-glutamyl-meso-2,6-diaminopimelate => UDP-N-acetylmuramoyl-L-alanyl-D-glutamyl-6-carboxy-L-lysyl-D-alanyl-D-alanine. ATP + UDP-N-acetylmuramoyl-L-alanyl-gamma-D-glutamyl-meso-2,6-diaminopimelate + D-Alanyl-D-alanine <=> ADP + Orthophosphate + UDP-N-acetylmuramoyl-L-alanyl-D-glutamyl-6-carboxy-L-lysyl-D-alanyl-D-alanine (R04617, EC 6.3.2.10). Catalysed by UDP-N-acetylmuramoyl-tripeptide--D-alanyl-D-alanine ligase: murF (NGR_c21110).
- L-Homoserine <=> L-Aspartate 4-semialdehyde. L-Homoserine + NAD+ <=> L-Aspartate 4-semialdehyde + NADH + H+ (R01773, EC 1.1.1.3). Catalysed by homoserine dehydrogenase: thrA (NGR_c14020), thrA (NGR_b07030).
- L-Homoserine <=> L-Aspartate 4-semialdehyde. L-Homoserine + NADP+ <=> L-Aspartate 4-semialdehyde + NADPH + H+ (R01775, EC 1.1.1.3). Catalysed by homoserine dehydrogenase: thrA.

## Modules complete in this genome
- Lysine biosynthesis, succinyl-DAP pathway, aspartate => lysine (M00016)
